L-threonine degradation III (to methylglyoxal) in an organism or community that the file does not name
Subsystem of GCA_900637515.1 (dienerlab/2026_strain_course), a genome-scale metabolic model of an organism or community that the file does not name. It holds 5 reactions and 2 genes.

1. L-Threonine:NAD+ oxidoreductase (rxn01068_c0), EC 1.1.1.103
   NAD + L-Threonine -> H+ + NADH + L-2-Amino-acetoacetate  (cytosol)
   Genes: LR134375_1_1854
   KEGG R01465; MetaNetX MNXR103402

2. Tyramine:oxygen oxidoreductase(deaminating)(flavin-containing) (rxn01715_c0), EC 1.4.3.4
   H2O + O2 + Tyramine -> H2O2 + NH3 + 4-Hydroxyphenylacetaldehyde  (cytosol)
   Genes: LR134375_1_23
   KEGG R02382; MetaNetX MNXR104996

3. Aminoacetone:oxygen oxidoreductase(deaminating)(flavin-containing) (rxn01833_c0), EC 1.4.3.4
   H2O + O2 + Aminoacetone -> H2O2 + NH3 + 2-Oxopropanal  (cytosol)
   Genes: LR134375_1_23
   KEGG R02529; MetaNetX MNXR95149

4. Phenethylamine:oxygen oxidoreductase (deaminating) (rxn01903_c0), EC 1.4.3.4
   H2O + O2 + Phenethylamine -> H2O2 + NH3 + alpha-Tolualdehyde  (cytosol)
   Genes: LR134375_1_23
   KEGG R02613; MetaNetX MNXR102461

5. 4-(2-Aminoethyl)-1,2-benzenediol:oxygen oxidoreductase(deaminating)(flavin-containing) (rxn02993_c0), EC 1.4.3.4
   H2O + O2 + Dopamine -> H2O2 + NH3 + Protocatechuatealdehyde  (cytosol)
   Genes: LR134375_1_23
   KEGG R04300; MetaNetX MNXR94989